Oxidative Phosphorylation in Pseudomonas putida KT2440
Subsystem of simplified_wt_putida (SBGlab/PET2PHA), a genome-scale metabolic model of Pseudomonas putida KT2440. It holds 19 reactions and 67 genes.
The model file names no subsystems; reactions are grouped by the subsystem or pathway that their identifiers have in BiGG, VMH, KEGG or MetaCyc, so a group may be only a fragment of its pathway.

1. ATP synthase four protons for one ATP periplasm, EC 3.6.3.14
   ADP [cytosol] + Phosphate [cytosol] + 4 H [periplasm] <-> ATP [cytosol] + H2O [cytosol] + 3 H [cytosol]
   Genes: PP_5417 and PP_5418 and PP_5419 and PP_5412 and PP_5413 and PP_5414 and PP_5415 and PP_5416 and PP_5420

2. cytochrome oxidase bd ubiquinol 8 2 protons periplasm
   2 H [cytosol] + 0.5 O2 [cytosol] + Ubiquinol_8 [cytosol] -> H2O [cytosol] + 2 H [periplasm] + Ubiquinone_8 [cytosol]
   Genes: PP_4650 and PP_4651

3. cytochrome oxidase bo3 ubiquinol 8 4 protons periplasm
   4 H [cytosol] + 0.5 O2 [cytosol] + Ubiquinol_8 [cytosol] -> H2O [cytosol] + 4 H [periplasm] + Ubiquinone_8 [cytosol]
   Genes: PP_0812 and PP_0813 and PP_0814 and PP_0815

4. glycerol 3 phosphate dehydrogenase ubiquinone 8
   Glycerol 3 phosphate + Ubiquinone_8 -> Ubiquinol_8 + Dihydroxyacetone_phosphate  (cytosol)
   Genes: PP_1073

5. Glucose dehydrogenase ubiquinone 8 as acceptor periplasm
   H2O [periplasm] + Ubiquinone_8 [cytosol] + D_Glucose [periplasm] -> H [periplasm] + Ubiquinol_8 [cytosol] + D_Gluconate [periplasm]
   Genes: PP_1444

6. D lactate dehydrogenase
   Ubiquinone_8 + D_Lactate -> Pyruvate + Ubiquinol_8  (cytosol)
   Genes: PP_4737

7. L Lactate dehydrogenase ubiquinone, EC 1.1.2.3
   Ubiquinone_8 + L_Lactate -> Pyruvate + Ubiquinol_8  (cytosol)
   Genes: PP_4736

8. NADH dehydrogenase ubiquinone 8 3 protons periplasm, EC 1.6.5.3
   4 H [cytosol] + Nicotinamide adenine dinucleotide reduced [cytosol] + Ubiquinone_8 [cytosol] -> 3 H [periplasm] + NAD+ [cytosol] + Ubiquinol_8 [cytosol]
   Genes: PP_4119 and PP_4120 and PP_4121 and PP_4122 and PP_4123 and PP_4124 and PP_4125 and PP_4126 and PP_4127 and PP_4128 and PP_4129 and PP_4130 and PP_4131

9. NADH dehydrogenase ubiquinone 8
   H + Nicotinamide adenine dinucleotide reduced + Ubiquinone_8 -> NAD+ + Ubiquinol_8  (cytosol)
   Genes: PP_0626 or PP_3720

10. NADPH Quinone Reductase Ubiquinone 8
   H + Nicotinamide adenine dinucleotide phosphate reduced + Ubiquinone_8 -> NADP+ + Ubiquinol_8  (cytosol)
   Genes: PP_3606 or PP_0072 or PP_3720

11. NAD transhydrogenase, EC 1.6.1.1, 1.6.1.2, 1.6.1.3
   Nicotinamide adenine dinucleotide phosphate reduced + NAD+ -> NADP+ + Nicotinamide adenine dinucleotide reduced  (cytosol)
   Genes: (PP_0155 and PP_0156) or PP_2151

12. nitrite Reductase NADH, EC 1.7.1.15, 1.7.1.4
   5 H + 3 Nicotinamide adenine dinucleotide reduced + Nitrite -> 2 H2O + Ammonium + 3 NAD+  (cytosol)
   Genes: PP_1705 and PP_1706

13. succinate dehyrdogenase
   FADH2 + Ubiquinone_8 <-> FAD + Ubiquinol_8  (cytosol)
   Genes: PP_4201 and PP_4202 and PP_4203

14. succinate dehydrogenase irreversible
   Succinate + Ubiquinone_8 -> Fumarate + Ubiquinol_8  (cytosol)
   Genes: PP_4190 and PP_4191 and PP_4192 and PP_4193

15. NAD P transhydrogenase periplasm, EC 1.6.1.1
   NADP+ [cytosol] + 2 H [periplasm] + Nicotinamide adenine dinucleotide reduced [cytosol] -> 2 H [cytosol] + Nicotinamide adenine dinucleotide phosphate reduced [cytosol] + NAD+ [cytosol]
   Genes: PP_0155 and PP_0156

16. thioredoxin reductase NADPH, EC 1.6.4.5, 1.8.1.9
   H + Nicotinamide adenine dinucleotide phosphate reduced + Oxidized_thioredoxin -> NADP+ + Reduced_thioredoxin  (cytosol)
   Genes: (PP_5215 and PP_0786 and PP_0786) or PP_0510 or (PP_0786 and PP_5069)

17. ubiquinol cytochrome c reductase
   2 H [cytosol] + 2 Ferricytochrome_c [cytosol] + Ubiquinol_8 [cytosol] -> 2 H [periplasm] + 2 Ferrocytochrome_c [cytosol] + Ubiquinone_8 [cytosol]
   Genes: PP_1317 and PP_1318 and PP_1319

18. cytochrome c oxidase aa3 2 protons1 electron periplasm
   2 H [cytosol] + 0.5 O2 [cytosol] + 2 Ferrocytochrome_c [cytosol] -> H2O [cytosol] + 2 H [periplasm] + 2 Ferricytochrome_c [cytosol]
   Genes: PP_0103 and PP_0104 and PP_0105 and PP_0106

19. cytochrome c oxidase bb3 05 protons1 electron periplasm
   H [cytosol] + 0.5 O2 [cytosol] + 2 Ferrocytochrome_c [cytosol] -> H2O [cytosol] + H [periplasm] + 2 Ferricytochrome_c [cytosol]
   Genes: (PP_4250 and PP_4251 and PP_4252 and PP_4253) or (PP_4255 and PP_4256 and PP_4257 and PP_4258)